SRR9205698.asm1 (Gibbons-Lab/2021_microbiome_course_data): Methionine Metabolism
Organism: an organism or community that the file does not name
23 reactions and 12 genes.
The model file names no subsystems; reactions are grouped by the subsystem or pathway that their identifiers have in BiGG, VMH, KEGG or MetaCyc, so a group may be only a fragment of its pathway.

- Acetyl-CoA + L-Homoserine -> O Acetyl L homoserine + Coenzyme A in the cytosol. Homoserine O trans acetylase (EC 2.3.1.31), encoded by k141_28_125 or k141_28_126.
- O Acetyl L homoserine + Methanethiol -> Acetate + H+ + L-Methionine in the cytosol. O acetylhomoserine  thiol  lyase (EC 2.5.1.49), encoded by k141_28_125 or (k141_1_123 and k141_28_125).
- Acetate + H+ + L-Homocysteine + Sulfite + Oxidized thioredoxin -> O Acetyl L homoserine + Reduced thioredoxin + Thiosulfate in the cytosol. HCYSS2, encoded by k141_28_125.
- O Acetyl L homoserine + Hydrogen sulfide -> Acetate + H+ + L-Homocysteine in the cytosol. O acetylhomoserine  thiol  lyase (EC 2.5.1.49), encoded by k141_28_125.
- O Acetyl L homoserine + L-Cysteine <-> Acetate + L-Cystathionine + H+ in the cytosol. Metb1 (rev) (EC 2.5.1.48), encoded by k141_28_125.
- L-Cystathionine + H2O -> 2-Oxobutanoate + L-Cysteine + Ammonium in the cytosol. Cystathionine g lyase (EC 4.4.1.1), encoded by k141_28_125.
- L-Cysteine + O-Succinyl-L-homoserine -> L-Cystathionine + H+ + Succinate in the cytosol. O-succinylhomoserine lyase (L-cysteine) (EC 2.5.1.48), encoded by k141_28_125.
- L-Cystathionine + H2O -> L-Homocysteine + Ammonium + Pyruvate in the cytosol. Cystathionine b-lyase (EC 4.4.1.8), encoded by k141_28_125 or k141_39_24.
- S-Adenosyl-L-homocysteine + H2O <-> Adenosine + L-Homocysteine in the cytosol. Adenosylhomocysteinase (EC 3.3.1.1), encoded by k141_42_53.
- L-Homocysteine + L-Serine -> L-Cystathionine + H2O in the cytosol. Cystathionine beta synthase (EC 4.2.1.22), encoded by k141_1_123.
- S-Adenosyl-L-methionine + L-Homocysteine -> S-Adenosyl-L-homocysteine + H+ + L-Methionine in the cytosol. Homocysteine S-methyltransferase (EC 2.1.1.10), encoded by k141_37_412 or k141_66_77.
- S-Adenosyl-L-methionine + Cytosine <-> 5-Methylcytosine + S-Adenosyl-L-homocysteine + H+ in the cytosol. Cytosine 5 methyltransferase (EC 2.1.1.37), encoded by k141_28_96.
- ATP + H2O + L-Methionine -> S-Adenosyl-L-methionine + Phosphate + Diphosphate in the cytosol. Methionine adenosyltransferase (EC 2.5.1.6), encoded by k141_66_3.
- H2O + L-Methionine -> 2-Oxobutanoate + Methanethiol + Ammonium in the cytosol. Methionine g lyase (EC 4.4.1.11), encoded by k141_28_125.
- Hydrogen peroxide + L-Methionine -> H2O + L-Methionine Sulfoxide in the cytosol. Methionine oxidation (spontaneous), spontaneous (no gene).
- L-Methionine Sulfoxide + Reduced thioredoxin -> H2O + L-Methionine + Oxidized thioredoxin in the cytosol. L-methionine-S-oxide reductase (EC 1.8.4.13, 1.8.4.14), encoded by k141_28_36 or k141_39_17 or (k141_28_36 and k141_39_17).
- Hydrogen peroxide + L-Methionine -> H2O + L-methionine-R-sulfoxide in the cytosol. Methionine oxidation 2 (spontaneous), spontaneous (no gene).
- L-methionine-R-sulfoxide + Reduced thioredoxin -> H2O + L-Methionine + Oxidized thioredoxin in the cytosol. L-methionine-R-sulfoxide reductase (EC 1.8.4.14), encoded by k141_28_36 or k141_39_17 or (k141_28_36 and k141_39_17).
- L-Homocysteine + 5 Methyltetrahydropteroyltri L glutamate C25H36N8O12 <-> Tetrahydropteroyltri L glutamate C24H34N8O12 + L-Methionine in the cytosol. MS_1, encoded by k141_39_58.
- 5-Methyltetrahydrofolate + L-Homocysteine -> H+ + L-Methionine + 5,6,7,8-Tetrahydrofolate in the cytosol. Methionine synthase (EC 2.1.1.13), encoded by k141_66_77.
- Hydrogen sulfide + O-Succinyl-L-homoserine <-> L-Homocysteine + Succinate + H+ in the cytosol. O succinylhomoserine lyase  H2S (EC 2.5.1.-, 2.5.1.48), encoded by k141_28_125.
- Hydrogen sulfide + O-Succinyl-L-homoserine <-> H+ + L-Homocysteine + Succinate in the cytosol. O-succinylhomoserine lyase (H2S) (EC 2.5.1.-, 2.5.1.48), encoded by k141_28_125.
- H2O + O-Succinyl-L-homoserine -> 2-Oxobutanoate + H+ + Ammonium + Succinate in the cytosol. O succinylhomoserine lyase  elimination   reversible (EC 2.5.1.48, 4.2.99.9), encoded by k141_28_125.